Purine metabolism in an organism or community that the file does not name
Subsystem of SRR9274990.asm1 (Gibbons-Lab/2021_microbiome_course_data), a genome-scale metabolic model of an organism or community that the file does not name. It holds 11 reactions and 9 genes.
The model file names no subsystems; reactions are grouped by the subsystem or pathway that their identifiers have in BiGG, VMH, KEGG or MetaCyc, so a group may be only a fragment of its pathway.

1. DGTP:pyruvate 2-O-phosphotransferase, cytosol (AGPOP), EC 2.7.1.40
   DGDP + H+ + Phosphoenolpyruvate => DGTP + Pyruvate  (cytosol)
   Genes: k141_28_185
   Rhea 30791, 30792; KEGG R01858; MetaNetX MNXR95613

2. ANTDR
   ATP + Reduced FMN => DATP + FMN C17H19N4O9P + H2O  (cytosol)
   Genes: k141_31_11

3. AP3S
   ADP + ATP + 4 H+ => P1,P3-Bis(5-adenosyl) triphosphate + Diphosphate  (cytosol)
   Genes: k141_11_52

4. TPHAP
   H2O + P1,P3-Bis(5-adenosyl) triphosphate => ADP + AMP + 5 H+  (cytosol)

5. Deoxyguanosine kinase (DGNSK), EC 2.7.1.113, 2.7.1.145, 2.7.1.74
   ATP + Deoxyguanosine => ADP + DGMP + H+  (cytosol)
   Genes: k141_12_28
   Rhea 19201, 19202; KEGG R01967; MetaNetX MNXR97323

6. GDPDPKE
   ATP + GTP + 6 H+ => AMP + PppGpp  (cytosol)
   Genes: k141_24_43 or k141_65_14

7. GDTPR
   H2O + PppGpp => 8 H+ + Phosphate + Guanosine 3',5'-bis(diphosphate)  (cytosol)
   Genes: k141_24_43 or k141_28_154

8. PPGPPDPE
   H2O + PppGpp => GTP + 7 H+ + Diphosphate  (cytosol)
   Genes: k141_65_14

9. Ribosylpyrimidine nucleosidase (GNNUC), EC 3.2.2.1, 3.2.2.8
   Guanosine + H2O => Guanine + D-Ribose  (cytosol)
   Genes: k141_19_143 or k141_46_18
   Rhea 30771, 30772; KEGG R01677; MetaNetX MNXR100392

10. RNTR2_2
   Reduced FMN + GTP => DGTP + FMN C17H19N4O9P + H2O  (cytosol)
   Genes: k141_31_11

11. DATP:pyruvate O2-phosphotransferase Purine metabolism EC:2.7.1.40 (r0280)
   DADP + H+ + Phosphoenolpyruvate => DATP + Pyruvate  (cytosol)
   Genes: k141_28_185
   Rhea 30727, 30728; KEGG R01138; MetaNetX MNXR97145